One subsystem of Lactobacillus casei strain N87 (Tjmoutinho/Lactobacillus), a genome-scale metabolic model of Lacticaseibacillus casei: 5 reactions and 7 genes.
The model file names no subsystems; reactions are grouped by the subsystem or pathway that their identifiers have in BiGG, VMH, KEGG or MetaCyc, so a group may be only a fragment of its pathway.

1. Glutathione:hydrogen-peroxide oxidoreductase, EC 1.11.1.9
   H2O2 + 2 GSH → 2 H2O + Oxidized glutathione  (cytosol)
   Genes: 1582__SBML_DOT.SBML_DOT__peg_._1251 or 1582__SBML_DOT.SBML_DOT__peg_._1251

2. Thiosulfate:thiol sulfurtransferase, EC 2.8.1.3
   2 GSH + H2S2O3 ⇌ H+ + Sulfite + Oxidized glutathione + H2S  (cytosol)
   Genes: 1582__SBML_DOT.SBML_DOT__peg_._2577

3. glutathione gamma-glutamylaminopeptidase, EC 2.3.2.2, 3.4.19.13
   H2O + GSH ⇌ L-Glutamate + Cys-Gly  (cytosol)
   Genes: 1582__SBML_DOT.SBML_DOT__peg_._272

4. L-Glutamate:L-cysteine gamma-ligase (ADP-forming), EC 6.3.2.2
   ATP + L-Glutamate + L-Cysteine → ADP + Phosphate + H+ + gamma-Glutamylcysteine  (cytosol)
   Genes: 1582__SBML_DOT.SBML_DOT__peg_._2478

5. L-cysteinylglycine dipeptidase, EC 3.4.11.1, 3.4.11.2, 3.4.11.23
   H2O + Cys-Gly ⇌ Glycine + L-Cysteine  (cytosol)
   Genes: 1582__SBML_DOT.SBML_DOT__peg_._2387 or (1582__SBML_DOT.SBML_DOT__peg_._1675 or 1582__SBML_DOT.SBML_DOT__peg_._2926)

Subsystem: Glutathione metabolism